Mus musculus (BaloniLab/iMiceBrain): Cholesterol metabolism (part 1 of 2)
Organism: Mus musculus
236 reactions and 37 genes.

- Nicotinamide Adenine Dinucleotide Phosphate + 4Alpha-Methylzymosterol-4-Carboxylate → Proton + Nicotinamide Adenine Dinucleotide Phosphate - Reduced + 3-Keto-4-Methylzymosterol + Carbon Dioxide in the endoplasmic_reticulum. C-3 sterol dehydrogenase (4-methylzymosterol), encoded by Nsdhl. MetaNetX MNXR95038.
- Nicotinamide Adenine Dinucleotide Phosphate + 3-Keto-4-Methylzymosterol + Oxygen → Proton + Nicotinamide Adenine Dinucleotide Phosphate - Reduced + Carbon Dioxide + Zymosterol Intermediate 2 in the endoplasmic_reticulum. C-4 methyl sterol oxidase, encoded by Nsdhl. MetaNetX MNXR96419.
- Proton + Nicotinamide Adenine Dinucleotide Phosphate - Reduced + Zymosterol Intermediate 2 → Nicotinamide Adenine Dinucleotide Phosphate + Zymosterol in the endoplasmic_reticulum. C-3 sterol keto reductase (zymosterol), encoded by Hsd17b4. MetaNetX MNXR96413.
- Zymosterol + Flavin Adenine Dinucleotide Reduced → Flavin Adenine Dinucleotide Oxidized + Cholesta-8(9)-En-3Beta-Ol in the endoplasmic_reticulum. 24-dehydrocholesterol reductase [Precursor], encoded by Dhcr24. MetaNetX MNXR97380.
- Cholesta-8(9)-En-3Beta-Ol → 5Alpha-Cholest-7-En-3Beta-Ol in the endoplasmic_reticulum. 3-beta-hydroxysteroid-delta(8),delta(7)-isomerase (EC 5.3.3.5), encoded by Ebp. MetaNetX MNXR96687.
- Proton + Nicotinamide Adenine Dinucleotide Phosphate - Reduced + Oxygen + 5Alpha-Cholest-7-En-3Beta-Ol → Cholesta-5,7-Dien-3Beta-Ol + Nicotinamide Adenine Dinucleotide Phosphate + 2 Water in the endoplasmic_reticulum. Lathosterol oxidase (EC 1.14.21.6), encoded by Sc5d or Cyp7a1. MetaNetX MNXR101245.
- Cholesta-5,7-Dien-3Beta-Ol + Proton + Nicotinamide Adenine Dinucleotide Phosphate - Reduced → Nicotinamide Adenine Dinucleotide Phosphate + Cholesterol in the endoplasmic_reticulum. 7-dehydrocholesterol reductase (EC 1.3.1.21), encoded by Dhcr7. MetaNetX MNXR97384.
- Cholesterol + Lauroyl Coenzyme A → Coenzyme A + Cholest-5-En-3Beta-Yl Dodecanoate in the endoplasmic_reticulum. Acyl Coenzyme A:Cholesterol O-Acyltransferase, encoded by Soat1 or Soat2.
- Water + Cholest-5-En-3Beta-Yl Dodecanoate → Proton + Cholesterol + Dodecanoic Acid in the endoplasmic_reticulum. Steryl-Ester Acylhydrolase, encoded by Lipa or Cel.
- Cholesterol + Tridecanoyl Coenzyme A → Coenzyme A + Cholesterol-Ester-Tridec in the endoplasmic_reticulum. Acyl Coenzyme A:Cholesterol O-Acyltransferase, encoded by Soat1 or Soat2.
- Water + Cholesterol-Ester-Tridec → Proton + Cholesterol + Tridecanoic Acid in the endoplasmic_reticulum. Steryl-Ester Acylhydrolase, encoded by Lipa or Cel.
- Cholesterol + Myristoyl Coenzyme A → Coenzyme A + Cholest-5-En-3Beta-Yl Tetradecanoate in the endoplasmic_reticulum. Acyl Coenzyme A:Cholesterol O-Acyltransferase, encoded by Soat1 or Soat2.
- Water + Cholest-5-En-3Beta-Yl Tetradecanoate → Proton + Cholesterol + Tetradecanoic Acid in the endoplasmic_reticulum. Steryl-Ester Acylhydrolase, encoded by Lipa or Cel.
- Cholesterol + 9E-Tetradecenoyl Coenzyme A → Coenzyme A + Cholest-5-En-3B-Yl (9Z-Tetradecenoate) in the endoplasmic_reticulum. Acyl Coenzyme A:Cholesterol O-Acyltransferase, encoded by Soat1 or Soat2.
- Water + Cholest-5-En-3B-Yl (9Z-Tetradecenoate) → Proton + Cholesterol + 9E-Tetradecenoic Acid (N-C14:1) in the endoplasmic_reticulum. Steryl-Ester Acylhydrolase, encoded by Lipa or Cel.
- Cholesterol + Cis-Myrist-7-Enoyl Coenzyme A → Coenzyme A + Cholesterol-Ester-7-Tetrade in the endoplasmic_reticulum. Acyl Coenzyme A:Cholesterol O-Acyltransferase, encoded by Soat1 or Soat2.
- Water + Cholesterol-Ester-7-Tetrade → Proton + Cholesterol + 7Z-Tetradecenoic Acid in the endoplasmic_reticulum. Steryl-Ester Acylhydrolase, encoded by Lipa or Cel.
- Cholesterol + 5Z-Tetradecenoyl Coenzyme A → Coenzyme A + Cholesterol-Ester-5-Tetra in the endoplasmic_reticulum. Acyl Coenzyme A:Cholesterol O-Acyltransferase, encoded by Soat1 or Soat2.
- Water + Cholesterol-Ester-5-Tetra → Proton + Cholesterol + 5Z-Tetradecenoic Acid in the endoplasmic_reticulum. Steryl-Ester Acylhydrolase, encoded by Lipa or Cel.
- Cholesterol + Pentadecanoyl Coenzyme A → Coenzyme A + Cholest-5-En-3B-Yl (Pentadecanoate) in the endoplasmic_reticulum. Acyl Coenzyme A:Cholesterol O-Acyltransferase, encoded by Soat1 or Soat2.
- Water + Cholest-5-En-3B-Yl (Pentadecanoate) → Proton + Cholesterol + Pentadecanoic Acid in the endoplasmic_reticulum. Steryl-Ester Acylhydrolase, encoded by Lipa or Cel.
- Cholesterol + 7Z-Hexadecenoyl Coenzyme A → Coenzyme A + Cholesterol-Ester-7-Hexa in the endoplasmic_reticulum. Acyl Coenzyme A:Cholesterol O-Acyltransferase, encoded by Soat1 or Soat2.
- Water + Cholesterol-Ester-7-Hexa → Proton + Cholesterol + 7Z-Hexadecenoic Acid in the endoplasmic_reticulum. Steryl-Ester Acylhydrolase, encoded by Lipa or Cel.
- Cholesterol + Heptadecanoyl Coenzyme A → Coenzyme A + Cholest-5-En-3B-Yl (Heptadecanoate) in the endoplasmic_reticulum. Acyl Coenzyme A:Cholesterol O-Acyltransferase, encoded by Soat1 or Soat2.
- Water + Cholest-5-En-3B-Yl (Heptadecanoate) → Proton + Cholesterol + Margaric Acid in the endoplasmic_reticulum. Steryl-Ester Acylhydrolase, encoded by Lipa or Cel.
- Cholesterol + 10Z-Heptadecenoyl Coenzyme A → Coenzyme A + Cholest-5-En-3B-Yl (9Z-Heptadecenoate) in the endoplasmic_reticulum. Acyl Coenzyme A:Cholesterol O-Acyltransferase, encoded by Soat1 or Soat2.
- Water + Cholest-5-En-3B-Yl (9Z-Heptadecenoate) → Proton + Cholesterol + 10Z-Heptadecenoic Acid in the endoplasmic_reticulum. Steryl-Ester Acylhydrolase, encoded by Lipa or Cel.
- Cholesterol + 9Z-Heptadecenoyl Coenzyme A → Coenzyme A + Cholesterol-Ester-9-Heptade in the endoplasmic_reticulum. Acyl Coenzyme A:Cholesterol O-Acyltransferase, encoded by Soat1 or Soat2.
- Water + Cholesterol-Ester-9-Heptade → Proton + Cholesterol + 9Z-Heptadecenoic Acid in the endoplasmic_reticulum. Steryl-Ester Acylhydrolase, encoded by Lipa or Cel.
- Cholesterol + 13Z-Octadecenoyl Coenzyme A → Coenzyme A + Cholesterol-Ester-13-Octade in the endoplasmic_reticulum. Acyl Coenzyme A:Cholesterol O-Acyltransferase, encoded by Soat1 or Soat2.
- Water + Cholesterol-Ester-13-Octade → Proton + Cholesterol + 13Z-Octadecenoic Acid in the endoplasmic_reticulum. Steryl-Ester Acylhydrolase, encoded by Lipa or Cel.
- Cholesterol + 11Z-Octadecenoyl Coenzyme A → Coenzyme A + Cholesterol-Ester-Cis-Vac in the endoplasmic_reticulum. Acyl Coenzyme A:Cholesterol O-Acyltransferase, encoded by Soat1 or Soat2.
- Water + Cholesterol-Ester-Cis-Vac → Proton + Cholesterol + Vaccenic Acid in the endoplasmic_reticulum. Steryl-Ester Acylhydrolase, encoded by Lipa or Cel.
- Cholesterol + 9E-Octadecenoic Acid → Coenzyme A + Cholesterol-Ester-9-Octa in the endoplasmic_reticulum. Acyl Coenzyme A:Cholesterol O-Acyltransferase, encoded by Soat1 or Soat2.
- Water + Cholesterol-Ester-9-Octa → Proton + Cholesterol + (9E)-Octadecenoic Acid in the endoplasmic_reticulum. Steryl-Ester Acylhydrolase, encoded by Lipa or Cel.
- Cholesterol + (6Z,9Z)-Octadecadienoyl Coenzyme A → Coenzyme A + Cholesterol-Ester-6,9-Octa in the endoplasmic_reticulum. Acyl Coenzyme A:Cholesterol O-Acyltransferase, encoded by Soat1 or Soat2.
- Water + Cholesterol-Ester-6,9-Octa → Proton + Cholesterol + Linoelaidic Acid (All Trans C18:2) in the endoplasmic_reticulum. Steryl-Ester Acylhydrolase, encoded by Lipa or Cel.
- Cholesterol + Nonadecanoyl Coenzyme A → Coenzyme A + Cholest-5-En-3Beta-Yl Nonadecanoate in the endoplasmic_reticulum. Acyl Coenzyme A:Cholesterol O-Acyltransferase, encoded by Soat1 or Soat2.
- Water + Cholest-5-En-3Beta-Yl Nonadecanoate → Proton + Cholesterol + Nonadecanoic Acid in the endoplasmic_reticulum. Steryl-Ester Acylhydrolase, encoded by Lipa or Cel.
- Cholesterol + Arachidoyl Coenzyme A → Coenzyme A + Cholest-5-En-3Beta-Yl Eicosanoate in the endoplasmic_reticulum. Acyl Coenzyme A:Cholesterol O-Acyltransferase, encoded by Soat1 or Soat2.
- Water + Cholest-5-En-3Beta-Yl Eicosanoate → Proton + Cholesterol + Arachidic Acid in the endoplasmic_reticulum. Steryl-Ester Acylhydrolase, encoded by Lipa or Cel.
- Cholesterol + 13Z-Eicosenoyl Coenzyme A → Coenzyme A + Cholesterol-Ester-13-Eicose in the endoplasmic_reticulum. Acyl Coenzyme A:Cholesterol O-Acyltransferase, encoded by Soat1 or Soat2.
- Water + Cholesterol-Ester-13-Eicose → Proton + Cholesterol + 13Z-Eicosenoic Acid in the endoplasmic_reticulum. Steryl-Ester Acylhydrolase, encoded by Lipa or Cel.
- Cholesterol + 11Z-Eicosenoyl Coenzyme A → Coenzyme A + Cholest-5-En-3Beta-Yl (11Z-Eicosenoate) in the endoplasmic_reticulum. Acyl Coenzyme A:Cholesterol O-Acyltransferase, encoded by Soat1 or Soat2.
- Water + Cholest-5-En-3Beta-Yl (11Z-Eicosenoate) → Proton + Cholesterol + 11-Cis-Eicosenoate in the endoplasmic_reticulum. Steryl-Ester Acylhydrolase, encoded by Lipa or Cel.
- Cholesterol + 9Z-Eicosenoyl Coenzyme A → Coenzyme A + Cholesterol-Ester-9-Eicose in the endoplasmic_reticulum. Acyl Coenzyme A:Cholesterol O-Acyltransferase, encoded by Soat1 or Soat2.
- Water + Cholesterol-Ester-9-Eicose → Proton + Cholesterol + 9Z-Eicosenoic Acid in the endoplasmic_reticulum. Steryl-Ester Acylhydrolase, encoded by Lipa or Cel.
- Cholesterol + 8Z,11Z-Eicosadienoyl Coenzyme A → Coenzyme A + Cholesterol-Ester-8,11-Eico in the endoplasmic_reticulum. Acyl Coenzyme A:Cholesterol O-Acyltransferase, encoded by Soat1 or Soat2.
- Water + Cholesterol-Ester-8,11-Eico → Proton + Cholesterol + 8Z,11Z-Eicosadienoic Acid in the endoplasmic_reticulum. Steryl-Ester Acylhydrolase, encoded by Lipa or Cel.
- Cholesterol + 5Z,8Z,11Z-Eicosatrienoyl Coenzyme A → Coenzyme A + Cholesterol-Ester-5,8,11-Eico in the endoplasmic_reticulum. Acyl Coenzyme A:Cholesterol O-Acyltransferase, encoded by Soat1 or Soat2.
- Water + Cholesterol-Ester-5,8,11-Eico → Cholesterol + 5Z,8Z,11Z-Eicosatrienoic Acid in the endoplasmic_reticulum. Steryl-Ester Acylhydrolase, encoded by Lipa or Cel.
- Cholesterol + Heneicosanoyl Coenzyme A → Coenzyme A + Cholesterol-Ester-Heneico in the endoplasmic_reticulum. Acyl Coenzyme A:Cholesterol O-Acyltransferase, encoded by Soat1 or Soat2.
- Water + Cholesterol-Ester-Heneico → Proton + Cholesterol + Heneicosanoic Acid in the endoplasmic_reticulum. Steryl-Ester Acylhydrolase, encoded by Lipa or Cel.
- Cholesterol + Docosanoyl Coenzyme A → Coenzyme A + Cholest-5-En-3Beta-Yl Docosanoate in the endoplasmic_reticulum. Acyl Coenzyme A:Cholesterol O-Acyltransferase, encoded by Soat1 or Soat2.
- Water + Cholest-5-En-3Beta-Yl Docosanoate → Proton + Cholesterol + Docosanoic Acid in the endoplasmic_reticulum. Steryl-Ester Acylhydrolase, encoded by Lipa or Cel.
- Cholesterol + Docosenoyl Coenzyme A → Coenzyme A + Cholest-5-En-3B-Yl (13Z-Docosenoate) in the endoplasmic_reticulum. Acyl Coenzyme A:Cholesterol O-Acyltransferase, encoded by Soat1 or Soat2.
- Water + Cholest-5-En-3B-Yl (13Z-Docosenoate) → Proton + Cholesterol + 13-Docosenoate in the endoplasmic_reticulum. Steryl-Ester Acylhydrolase, encoded by Lipa or Cel.
- Cholesterol + 11Z-Docosenoyl Coenzyme A → Coenzyme A + Cholesterol-Ester-11-Docose in the endoplasmic_reticulum. Acyl Coenzyme A:Cholesterol O-Acyltransferase, encoded by Soat1 or Soat2.
- Water + Cholesterol-Ester-11-Docose → Proton + Cholesterol + 11Z-Docosenoic Acid in the endoplasmic_reticulum. Steryl-Ester Acylhydrolase, encoded by Lipa or Cel.
- Cholesterol + Tricosanoyl Coenzyme A → Coenzyme A + Cholesterol-Ester-Trico in the endoplasmic_reticulum. Acyl Coenzyme A:Cholesterol O-Acyltransferase, encoded by Soat1 or Soat2.
- Water + Cholesterol-Ester-Trico → Proton + Cholesterol + Tricosanoic Acid in the endoplasmic_reticulum. Steryl-Ester Acylhydrolase, encoded by Lipa or Cel.
- Cholesterol + Tetracosanoyl Coenzyme A → Coenzyme A + Cholesterol-Ester-Tetraco in the endoplasmic_reticulum. Acyl Coenzyme A:Cholesterol O-Acyltransferase, encoded by Soat1 or Soat2.
- Water + Cholesterol-Ester-Tetraco → Proton + Cholesterol + Lignocerate in the endoplasmic_reticulum. Steryl-Ester Acylhydrolase, encoded by Lipa or Cel.
- Cholesterol + Cis-15-Tetracosenoyl Coenzyme A → Coenzyme A + Cholest-5-En-3Beta-Yl (15Z-Tetracosenoate) in the endoplasmic_reticulum. Acyl Coenzyme A:Cholesterol O-Acyltransferase, encoded by Soat1 or Soat2.
- Water + Cholest-5-En-3Beta-Yl (15Z-Tetracosenoate) → Proton + Cholesterol + Nervonic Acid in the endoplasmic_reticulum. Steryl-Ester Acylhydrolase, encoded by Lipa or Cel.
- Cholesterol + Hexacosanoyl Coenzyme A → Coenzyme A + Cholesterol-Ester-Hexacosa in the endoplasmic_reticulum. Acyl Coenzyme A:Cholesterol O-Acyltransferase, encoded by Soat1 or Soat2.
- Water + Cholesterol-Ester-Hexacosa → Proton + Cholesterol + Cerotic Acid in the endoplasmic_reticulum. Steryl-Ester Acylhydrolase, encoded by Lipa or Cel.
- Cholesterol + 17Z-Hexacosenoyl Coenzyme A → Coenzyme A + Cholesterol-Ester-Hexecose in the endoplasmic_reticulum. Acyl Coenzyme A:Cholesterol O-Acyltransferase, encoded by Soat1 or Soat2.
- Water + Cholesterol-Ester-Hexecose → Proton + Cholesterol + 17Z-Hexacosenoic Acid in the endoplasmic_reticulum. Steryl-Ester Acylhydrolase, encoded by Lipa or Cel.
- Cholesterol + Stearidonoyl Coenzyme A → Coenzyme A + Cholesterol-Ester-6,9,12,15-Octa in the endoplasmic_reticulum. Acyl Coenzyme A:Cholesterol O-Acyltransferase, encoded by Soat1 or Soat2.
- Water + Cholesterol-Ester-6,9,12,15-Octa → Proton + Cholesterol + Stearidonic Acid C18:4, N-3 in the endoplasmic_reticulum. Steryl-Ester Acylhydrolase, encoded by Lipa or Cel.
- Cholesterol + (8Z,11Z,14Z,17Z)-Eicosatetraenoyl Coenzyme A → Coenzyme A + Cholesterol-Ester-8,11,14,17-Eico in the endoplasmic_reticulum. Acyl Coenzyme A:Cholesterol O-Acyltransferase, encoded by Soat1 or Soat2.
- Water + Cholesterol-Ester-8,11,14,17-Eico → Proton + Cholesterol + Omega-3-Arachidonic Acid in the endoplasmic_reticulum. Steryl-Ester Acylhydrolase, encoded by Lipa or Cel.
- Cholesterol + Eicosa-5,8,11,14,17-All-Cis-Pentaenoyl Coenzyme A → Coenzyme A + Cholest-5-En-3Beta-Yl (5Z,8Z,11Z,14Z,17Z-Eicosapentaenoate) in the endoplasmic_reticulum. Acyl Coenzyme A:Cholesterol O-Acyltransferase, encoded by Soat1 or Soat2.
- Water + Cholest-5-En-3Beta-Yl (5Z,8Z,11Z,14Z,17Z-Eicosapentaenoate) → Proton + Cholesterol + Timnodonic Acid C20:5, N-3 in the endoplasmic_reticulum. Steryl-Ester Acylhydrolase, encoded by Lipa or Cel.
- Cholesterol + Docosa-7,10,13,16,19-All-Cis-Pentaenoyl Coenzyme A → Coenzyme A + Cholest-5-En-3Beta-Yl (7Z,10Z,13Z,16Z,19Z-Docosapentaenoate) in the endoplasmic_reticulum. Acyl Coenzyme A:Cholesterol O-Acyltransferase, encoded by Soat1 or Soat2.
- Water + Cholest-5-En-3Beta-Yl (7Z,10Z,13Z,16Z,19Z-Docosapentaenoate) → Proton + Cholesterol + Docosapentaenoic Acid in the endoplasmic_reticulum. Steryl-Ester Acylhydrolase, encoded by Lipa or Cel.
- Cholesterol + (9Z,12Z,15Z,18Z,21Z)-Tetracosapentaenoyl Coenzyme A → Coenzyme A + Cholesterol-Ester-9,12,15,18,21-Tetra in the endoplasmic_reticulum. Acyl Coenzyme A:Cholesterol O-Acyltransferase, encoded by Soat1 or Soat2.
- Water + Cholesterol-Ester-9,12,15,18,21-Tetra → Proton + Cholesterol + 9Z,12Z,15Z,18Z,21Z-Tetracosapentaenoic Acid in the endoplasmic_reticulum. Steryl-Ester Acylhydrolase, encoded by Lipa or Cel.
- Cholesterol + Tetracosa-6,9,12,15,18,21-All-Cis-Hexaenoyl Coenzyme A → Coenzyme A + Cholesterol-Ester-6,9,12,15,18,21-Tetra in the endoplasmic_reticulum. Acyl Coenzyme A:Cholesterol O-Acyltransferase, encoded by Soat1 or Soat2.
- Water + Cholesterol-Ester-6,9,12,15,18,21-Tetra → Proton + Cholesterol + 6Z,9Z,12Z,15Z,18Z,21Z-Tetracosahexaenoic Acid in the endoplasmic_reticulum. Steryl-Ester Acylhydrolase, encoded by Lipa or Cel.
- Cholesterol + Cervonyl Coenzyme A → Coenzyme A + Cholest-5-En-3Beta-Yl (4Z,7Z,10Z,13Z,16Z,19Z-Docosahexaenoate) in the endoplasmic_reticulum. Acyl Coenzyme A:Cholesterol O-Acyltransferase, encoded by Soat1 or Soat2.
- Water + Cholest-5-En-3Beta-Yl (4Z,7Z,10Z,13Z,16Z,19Z-Docosahexaenoate) → Proton + Cholesterol + Cervonic Acid, C22:6 N-3 in the endoplasmic_reticulum. Steryl-Ester Acylhydrolase, encoded by Lipa or Cel.
- Cholesterol + 11Z,14Z,17Z-Eicosatrienoyl Coenzyme A → Coenzyme A + Cholesterol-Ester-11,14,17-Eico in the endoplasmic_reticulum. Acyl Coenzyme A:Cholesterol O-Acyltransferase, encoded by Soat1 or Soat2.
- Water + Cholesterol-Ester-11,14,17-Eico → Proton + Cholesterol + 11Z,14Z,17Z-Eicosatrienoic Acid in the endoplasmic_reticulum. Steryl-Ester Acylhydrolase, encoded by Lipa or Cel.
- Cholesterol + 13Z,16Z,19Z-Docosatrienoyl Coenzyme A → Coenzyme A + Cholesterol-Ester-13,16,19-Doco in the endoplasmic_reticulum. Acyl Coenzyme A:Cholesterol O-Acyltransferase, encoded by Soat1 or Soat2.
- Water + Cholesterol-Ester-13,16,19-Doco → Proton + Cholesterol + 13Z,16Z,19Z-Docosatrienoic Acid in the endoplasmic_reticulum. Steryl-Ester Acylhydrolase, encoded by Lipa or Cel.
- Cholesterol + Dihomo-Gamma-Linolenyl Coenzyme A → Coenzyme A + Cholest-5-En-3Beta-Yl (8Z,11Z,14Z-Eicosatrienoate) in the endoplasmic_reticulum. Acyl Coenzyme A:Cholesterol O-Acyltransferase, encoded by Soat1 or Soat2.
- Water + Cholest-5-En-3Beta-Yl (8Z,11Z,14Z-Eicosatrienoate) → Proton + Cholesterol + Dihomo-Gamma-Linolenate in the endoplasmic_reticulum. Steryl-Ester Acylhydrolase, encoded by Lipa or Cel.
- Cholesterol + Adrenoyl Coenzyme A → Coenzyme A + Cholest-5-En-3Beta-Yl (7Z,10Z,13Z,16Z-Docosatetraenoate) in the endoplasmic_reticulum. Acyl Coenzyme A:Cholesterol O-Acyltransferase, encoded by Soat1 or Soat2.
- Water + Cholest-5-En-3Beta-Yl (7Z,10Z,13Z,16Z-Docosatetraenoate) → Proton + Cholesterol + Adrenic Acid in the endoplasmic_reticulum. Steryl-Ester Acylhydrolase, encoded by Lipa or Cel.
- Cholesterol + (9Z,12Z,15Z,18Z)-Tetracosatetraenoyl Coenzyme A → Coenzyme A + Cholesterol-Ester-9,12,15,18-Tetraco in the endoplasmic_reticulum. Acyl Coenzyme A:Cholesterol O-Acyltransferase, encoded by Soat1 or Soat2.
- Water + Cholesterol-Ester-9,12,15,18-Tetraco → Proton + Cholesterol + 9Z,12Z,15Z,18Z-Tetracosatetraenoic Acid in the endoplasmic_reticulum. Steryl-Ester Acylhydrolase, encoded by Lipa or Cel.
- Cholesterol + Tetracosa-6,9,12,15,18-All-Cis-Pentaenoyl Coenzyme A → Coenzyme A + Cholesterol-Ester-6,9,12,15,18-Tetraco in the endoplasmic_reticulum. Acyl Coenzyme A:Cholesterol O-Acyltransferase, encoded by Soat1 or Soat2.
- Water + Cholesterol-Ester-6,9,12,15,18-Tetraco → Proton + Cholesterol + 6Z,9Z,12Z,15Z,18Z-Tetracosapentaenoic Acid in the endoplasmic_reticulum. Steryl-Ester Acylhydrolase, encoded by Lipa or Cel.
- Cholesterol + (4Z,7Z,10Z,13Z,16Z)-Docosapentaenoyl Coenzyme A → Coenzyme A + Cholesterol-Ester-4,7,10,13,16-Docosa in the endoplasmic_reticulum. Acyl Coenzyme A:Cholesterol O-Acyltransferase, encoded by Soat1 or Soat2.
- Water + Cholesterol-Ester-4,7,10,13,16-Docosa → Proton + Cholesterol + (4Z,7Z,10Z,13Z,16Z)-Docosa-4,7,10,13,16-Pentaenoic Acid in the endoplasmic_reticulum. Steryl-Ester Acylhydrolase, encoded by Lipa or Cel.
- Cholesterol + (11Z,14Z)-Icosadienoyl Coenzyme A → Coenzyme A + Cholest-5-En-3Beta-Yl (11Z,14Z-Eicosadienoate) in the endoplasmic_reticulum. Acyl Coenzyme A:Cholesterol O-Acyltransferase, encoded by Soat1 or Soat2.
- Water + Cholest-5-En-3Beta-Yl (11Z,14Z-Eicosadienoate) → Proton + Cholesterol + 11Z,14Z-Eicosadienoic Acid in the endoplasmic_reticulum. Steryl-Ester Acylhydrolase, encoded by Lipa or Cel.
- Cholesterol + 13Z,16Z-Docosadienoyl Coenzyme A → Coenzyme A + Cholest-5-En-3Beta-Yl (13Z,16Z-Docosadienoate) in the endoplasmic_reticulum. Acyl Coenzyme A:Cholesterol O-Acyltransferase, encoded by Soat1 or Soat2.
- Water + Cholest-5-En-3Beta-Yl (13Z,16Z-Docosadienoate) → Proton + Cholesterol + 13Z,16Z-Docosadienoic Acid in the endoplasmic_reticulum. Steryl-Ester Acylhydrolase, encoded by Lipa or Cel.
- Nicotinamide Adenine Dinucleotide Phosphate + 5Alpha-Cholest-7-En-3Beta-Ol ⇌ Proton + Nicotinamide Adenine Dinucleotide Phosphate - Reduced + 5Alpha-Cholesta-7,24-Dien-3Beta-Ol in the endoplasmic_reticulum. Lanosterol D24-reductase Biosynthesis of steroids EC:1.3.1.72, encoded by Dhcr24. MetaNetX MNXR96690.
- Flavin Adenine Dinucleotide Reduced + 5Alpha-Cholesta-7,24-Dien-3Beta-Ol → Flavin Adenine Dinucleotide Oxidized + 5Alpha-Cholest-7-En-3Beta-Ol in the endoplasmic_reticulum. 24-dehydrocholesterol reductase [Precursor], encoded by Dhcr24 or Cyp7a1. MetaNetX MNXR97381.
- Proton + Nicotinamide Adenine Dinucleotide Phosphate - Reduced + Oxygen + 5Alpha-Cholesta-7,24-Dien-3Beta-Ol → Nicotinamide Adenine Dinucleotide Phosphate + 2 Water + Cholesta-5,7,24-Trien-3Beta-Ol in the endoplasmic_reticulum. Lathosterol oxidase, encoded by Sc5d. MetaNetX MNXR101244.
- Proton + Nicotinamide Adenine Dinucleotide Phosphate - Reduced + Cholesta-5,7,24-Trien-3Beta-Ol → Nicotinamide Adenine Dinucleotide Phosphate + Desmosterol in the endoplasmic_reticulum. 7-dehydrocholesterol reductase (EC 1.3.1.21), encoded by Dhcr7. MetaNetX MNXR97383.
- Flavin Adenine Dinucleotide Reduced + Desmosterol → Cholesterol + Flavin Adenine Dinucleotide Oxidized in the endoplasmic_reticulum. 24-dehydrocholesterol reductase [Precursor], encoded by Dhcr24. MetaNetX MNXR97382.
- Zymosterol → 5Alpha-Cholesta-7,24-Dien-3Beta-Ol in the endoplasmic_reticulum. 3-beta-hydroxysteroid-delta(8),delta(7)-isomerase (EC 5.3.3.5), encoded by Ebp. MetaNetX MNXR96689.
- Proton + Nicotinamide Adenine Dinucleotide Phosphate - Reduced + Zymosterol → Nicotinamide Adenine Dinucleotide Phosphate + Cholesta-8(9)-En-3Beta-Ol in the endoplasmic_reticulum. Delta24-sterol reductase Biosynthesis of steroids EC:1.3.1.72, encoded by Dhcr24. Rhea 36399, 36400; KEGG R07498; MetaNetX MNXR105284.
- 3-Keto-4-Methylzymosterol + Nicotinamide Adenine Dinucleotide + Oxygen → Proton + Carbon Dioxide + Nicotinamide Adenine Dinucleotide - Reduced + Zymosterol Intermediate 2 in the endoplasmic_reticulum. C-4 methyl sterol oxidase, encoded by Msmo1 or Nsdhl. MetaNetX MNXR96420.
- 4Alpha-Methylzymosterol-4-Carboxylate + Nicotinamide Adenine Dinucleotide → Proton + 3-Keto-4-Methylzymosterol + Carbon Dioxide + Nicotinamide Adenine Dinucleotide - Reduced in the endoplasmic_reticulum. C-3 sterol dehydrogenase (4-methylzymosterol) (EC 5.3.3.1), encoded by Nsdhl. MetaNetX MNXR96410.
- Water + Acetyl Coenzyme A + Acetoacetyl Coenzyme A → Proton + Coenzyme A + Hydroxymethylglutaryl Coenzyme A in the cytoplasm. Hydroxymethylglutaryl CoA synthase (EC 2.3.3.10), encoded by Hmgcs1. MetaNetX MNXR100660.
- 2 Nicotinamide Adenine Dinucleotide Phosphate + Coenzyme A + (R)-Mevalonate ⇌ 2 Proton + 2 Nicotinamide Adenine Dinucleotide Phosphate - Reduced + Hydroxymethylglutaryl Coenzyme A in the cytoplasm. Hydroxymethylglutaryl CoA reductase (EC 1.1.1.34), encoded by Hmgcr. MetaNetX MNXR100659.
- Hydroxymethylglutaryl Coenzyme A → Acetyl Coenzyme A + Acetoacetate in the peroxisome. Hydroxymethylglutaryl-CoA lyase (EC 4.1.3.4), encoded by Hmgcl. MetaNetX MNXR100662.
- 2 Acetyl Coenzyme A → Acetoacetyl Coenzyme A + Coenzyme A in the peroxisome. Acetyl-CoA:acetyl-CoA C-acetyltransferase (EC 2.3.1.9), encoded by Acat3 or Acat2. Rhea 21036, 21037; KEGG R00238; MetaNetX MNXR95194.
- Proton + Coenzyme A + Hydroxymethylglutaryl Coenzyme A ⇌ Acetyl Coenzyme A + Acetoacetyl Coenzyme A + Water in the peroxisome. (S)-3-Hydroxy-3-methylglutaryl-CoA acetoacetyl-CoA-lyase (CoA-acetylating) Synthesis and degradation of ketone bodies / Valine, leucine and isoleucine degradation / Butanoate metabolism EC:2.3.3.10, encoded by Hmgcs1. MetaNetX MNXR100660.
- Proton + Nicotinamide Adenine Dinucleotide Phosphate - Reduced + 2 Farnesyl Diphosphate → Nicotinamide Adenine Dinucleotide Phosphate + 2 Diphosphate + Squalene in the endoplasmic_reticulum. Squalene synthase (EC 2.5.1.21), encoded by Fdft1. Rhea 32295, 32296; KEGG R06223; MetaNetX MNXR104529.
- Proton + Nicotinamide Adenine Dinucleotide Phosphate - Reduced + Oxygen + Squalene → Nicotinamide Adenine Dinucleotide Phosphate + Water + Squalene 2,3-Epoxide in the endoplasmic_reticulum. Squalene epoxidase  endoplasmic reticular  NADP (EC 1.14.13.132, 1.14.14.17, 1.14.99.7), encoded by Sqle. KEGG R02874; MetaNetX MNXR104447.
- Squalene 2,3-Epoxide → Lanosterol in the endoplasmic_reticulum. Lanosterol synthase (EC 5.4.99.7), encoded by Lss. Rhea 14621, 14622; KEGG R03199; MetaNetX MNXR101117.
- 2 Proton + 3 Nicotinamide Adenine Dinucleotide Phosphate - Reduced + 3 Oxygen + Lanosterol → 4,4-Dimethyl-5Alpha-Cholesta-8,14,24-Trien-3Beta-Ol + 3 Nicotinamide Adenine Dinucleotide Phosphate + 4 Water + Formate in the endoplasmic_reticulum. Cytochrome P450 lanosterol 14-alpha-demethylase, encoded by Cyp51. MetaNetX MNXR101115.
- Proton + 4,4-Dimethyl-5Alpha-Cholesta-8,14,24-Trien-3Beta-Ol + Nicotinamide Adenine Dinucleotide Phosphate - Reduced → 14-Demethyllanosterol + Nicotinamide Adenine Dinucleotide Phosphate in the endoplasmic_reticulum. C-14 sterol reductase, encoded by Tm7sf2. MetaNetX MNXR96383.
- Proton + Nicotinamide Adenine Dinucleotide Phosphate - Reduced + Presqualene Diphosphate ⇌ Nicotinamide Adenine Dinucleotide Phosphate + Diphosphate + Squalene in the endoplasmic_reticulum. Presqualene Diphosphate:Farnesyl-Diphosphate Farnesyltransferase, encoded by Fdft1.
- 2 Farnesyl Diphosphate ⇌ Diphosphate + Presqualene Diphosphate in the endoplasmic_reticulum. Farnesyl-Diphosphate:Farnesyl-Diphosphate Farnesyltransferase, encoded by Fdft1.
- Cholesterol + Phosphatidylcholine → Cholesterol Ester + 1-Myristoylglycerophosphocholine in the extracellular. Lecithin-Cholesterol Acyltransferase, Formation of 1-Myristoylglycerophosphocholine, encoded by Lcat.
- Cholesterol + Phosphatidylcholine → Cholesterol Ester + 1-Oleoylglycerophosphocholine (Delta 9) in the extracellular. Lecithin-Cholesterol Acyltransferase, Formation of 1-Oleoylglycerophosphocholine (Delta 9), encoded by Lcat.
- Cholesterol + Phosphatidylethanolamine → Cholesterol Ester + 1-Oleoylglycerophosphoethanolamine (Delta 9) in the extracellular. Lecithin-Cholesterol Acyltransferase, Formation of 1-Oleoylglycerophosphoethanolamine (Delta 9), encoded by Lcat.
- Cholesterol + Phosphatidylcholine → Cholesterol Ester + 1-Palmitoleoylglycerophosphocholine (Delta 9) in the extracellular. Lecithin-Cholesterol Acyltransferase, Formation of 1-Palmitoleoylglycerophosphocholine (Delta 9), encoded by Lcat.
- Cholesterol + Phosphatidylcholine → Cholesterol Ester + 1-Palmitoylglycerophosphocholine in the extracellular. Lecithin-Cholesterol Acyltransferase, Formation of 1-Palmitoylglycerophosphocholine, encoded by Lcat.
- Cholesterol + Phosphatidylethanolamine → Cholesterol Ester + 1-Palmitoylglycerophosphoethanolamine in the extracellular. Lecithin-Cholesterol Acyltransferase, Formation of 1-Palmitoylglycerophosphoethanolamine, encoded by Lcat.
- Cholesterol + 1-Phosphatidyl-1D-Myo-Inositol → Cholesterol Ester + 1-Palmitoylglycerophosphoinositol in the extracellular. Lecithin-Cholesterol Acyltransferase, Formation of 1-Palmitoylglycerophosphoinositol, encoded by Lcat.
- Cholesterol + Phosphatidylcholine → Cholesterol Ester + 1-Stearoylglycerophosphocholine in the extracellular. Lecithin-Cholesterol Acyltransferase, Formation of 1-Stearoylglycerophosphocholine, encoded by Lcat.
- Cholesterol + Phosphatidylethanolamine → Cholesterol Ester + 1-Stearoylglycerophosphoethanolamine in the extracellular. Lecithin-Cholesterol Acyltransferase, Formation of 1-Stearoylglycerophosphoethanolamine, encoded by Lcat.